BA (cumbof/muODE): UDP-alpha-D-glucose biosynthesis I
Organism: an organism or community that the file does not name
5 reactions and 1 gene.

reaction | equation | compartment | EC | gene rule | PMID
alpha-D-Glucose 1-phosphate 1,6-phosphomutase | Glucose-1-phosphate ⇌ D-glucose-6-phosphate | cytosol | 5.4.2.2 | AP009256_1_376 | -
D-Ribose 1,5-phosphomutase | Ribose 1-phosphate ⇌ ribose-5-phosphate | cytosol | 5.4.2.2 | AP009256_1_376 | -
alpha-D-Hexose 1-phosphate 1,6-phosphomutase | alpha-D-Hexose 1-phosphate ⇌ alpha-D-Hexose 6-phosphate | cytosol | 5.4.2.2 | AP009256_1_376 | -
alpha-D-glucose 1,6-phosphomutase | Glucose-1-phosphate ⇌ beta-D-Glucose 6-phosphate | cytosol | 5.4.2.2 | AP009256_1_376 | -
D-Ribose 1,5-phosphomutase | Ribose 1-phosphate ⇌ alpha-D-Ribose 5-phosphate | cytosol | 5.4.2.2 | AP009256_1_376 | -